One subsystem of AGORA2 Staphylococcus aureus M0235, a genome-scale metabolic model of Staphylococcus aureus M0235, version 2.01: 67 reactions and 30 genes.

- 2,3-cyclic UMP(1-) + H2O → 3-UMP(2-) + H+ in the cytosol. 2,3-Cyclic UMP 3-nucleotidohydrolase (EC 3.1.4.16), encoded by UGI_RS11510 or UGI_RS07370. MetaNetX MNXR34.
- 2,3-Cyclic CMP + H2O → 3-cmp + H+ in the cytosol. 2,3-Cyclic CMP 3-nucleotidohydrolase (EC 3.1.4.16), encoded by UGI_RS07370 or UGI_RS11510. MetaNetX MNXR35.
- 2,3-Cyclic AMP + H2O → 3-AMP(2-) + H+ in the cytosol. 2,3-Cyclic AMP 3-nucleotidohydrolase (EC 3.1.4.16), encoded by UGI_RS11510 or UGI_RS07370. MetaNetX MNXR36.
- 2,3-Cyclic GMP + H2O → 3-GMP + H+ in the cytosol. 2,3-Cyclic GMP 3-nucleotidohydrolase (EC 3.1.4.16), encoded by UGI_RS07370 or UGI_RS11510. MetaNetX MNXR37.
- AMP + ATP ⇌ 2 ADP in the cytosol. Adenylate Kinase (EC 2.7.4.3), encoded by 1158517.3.64_17.peg. Rhea 12976; KEGG R00127; MetaNetX MNXR95450.
- AMP + triphosphate(5-) ⇌ ADP + Diphosphate in the cytosol. adenylate kinase (Inorganic triphosphate) (EC 2.7.4.3), encoded by UGI_RS04320. MetaNetX MNXR480.
- AMP + GTP ⇌ ADP + GDP in the cytosol. Adentylate Kinase (GTP) (EC 2.7.4.10, 2.7.4.4), encoded by 1158517.3.64_17.peg. MetaNetX MNXR95452.
- ATP → 3,5-cyclic AMP(1-) + Diphosphate in the cytosol. Adenylate Cyclase (EC 4.6.1.1), encoded by UGI_RS11410 or UGI_RS11410. Rhea 15392; KEGG R00089; MetaNetX MNXR95444.
- ADPribose + H2O → AMP + 2 H+ + alpha-D-Ribose 5-phosphate in the cytosol. ADPribose Diphosphatase (EC 3.6.1.13), encoded by UGI_RS13850. MetaNetX MNXR95480.
- H2O + adenosine 3,5-bismonophosphate(4-) → AMP + phosphate in the cytosol. 3, 5-Bisphosphate Nucleotidase (EC 3.1.3.7, 3.1.3.97), no gene assigned. Rhea 10043; KEGG R00188; MetaNetX MNXR96321.
- ATP + Cytidine → ADP + CMP + H+ in the cytosol. ATPcytidine 5-Phosphotransferase (EC 2.7.1.213, 2.7.1.48), encoded by UGI_RS14400. Rhea 24677; KEGG R00513; MetaNetX MNXR97041.
- Cytidine + GTP → CMP + GDP + H+ in the cytosol. cytidine kinase (GTP) (EC 2.7.1.213, 2.7.1.48), encoded by UGI_RS14400. Rhea 28165; KEGG R00517; MetaNetX MNXR97042.
- ATP + CMP ⇌ ADP + CDP in the cytosol. Cytidylate Kinase (CMP) (EC 2.7.4.14, 2.7.4.25), encoded by UGI_RS13735. Rhea 11603; KEGG R00512; MetaNetX MNXR97047.
- AMP + CTP ⇌ ADP + CDP in the cytosol. adenylate kinase (CTP), encoded by 1158517.3.64_17.peg.
- ATP + CDP ⇌ ADP + CTP in the cytosol. Nucleoside-Diphosphate Kinase (ATP:CDP) (EC 2.7.4.6), encoded by UGI_RS13695. Rhea 25240; KEGG R00570; MetaNetX MNXR101936.
- CTP + Reduced thioredoxin → dCTP + H2O + Oxidized thioredoxin in the cytosol. ribonucleoside-triphosphate reductase (CTP) (EC 1.17.4.2), encoded by UGI_RS06230. KEGG R02022; MetaNetX MNXR104076.
- AMP + dCTP ⇌ ADP + dCDP in the cytosol. adenylate kinase (dCTP), encoded by 1158517.3.64_17.peg.
- ATP + dCMP ⇌ ADP + dCDP in the cytosol. Cytidylate Kinase (dCMP) (EC 2.7.4.13, 2.7.4.14, 2.7.4.25), encoded by UGI_RS13735. Rhea 25097; KEGG R01665; MetaNetX MNXR97053.
- ATP + dCDP ⇌ ADP + dCTP in the cytosol. Nucleoside-Diphosphate Kinase (ATP:dCDP) (EC 2.7.4.6), encoded by UGI_RS13695. Rhea 27681; KEGG R02326; MetaNetX MNXR101939.
- CDP + Reduced thioredoxin → dCDP + H2O + Oxidized thioredoxin in the cytosol. Ribonucleoside-Diphosphate Reductase (CDP) (EC 1.17.4.1), encoded by UGI_RS10175 and UGI_RS10170 and UGI_RS10180. KEGG R02024; MetaNetX MNXR104064.
- ATP + Deoxyuridine → ADP + dUMP + H+ in the cytosol. Deoxyuridine Kinase (ATP:Deoxyuridine) (EC 2.7.1.145, 2.7.1.21), encoded by UGI_RS16955. Rhea 28209; KEGG R02099; MetaNetX MNXR97817.
- dUMP + 5,10-Methylenetetrahydrofolate → 7,8-Dihydrofolate + dTMP in the cytosol. Thymidylate Synthase (EC 2.1.1.45), encoded by 1158517.3.1910_20.peg. KEGG R02101; MetaNetX MNXR104889.
- ATP + dTMP → ADP + dTDP in the cytosol. DTMP Kinase (EC 2.7.4.12, 2.7.4.13, 2.7.4.9), encoded by UGI_RS08895. Rhea 13520; KEGG R02094; MetaNetX MNXR97804.
- AMP + dTTP ⇌ ADP + dTDP in the cytosol. adenylate kinase (dTTP), encoded by 1158517.3.64_17.peg.
- ATP + dTDP ⇌ ADP + dTTP in the cytosol. Nucleoside-Diphosphate Kinase (ATP:dTDP) (EC 2.7.4.6), encoded by UGI_RS13695. Rhea 27685; KEGG R02093; MetaNetX MNXR101937.
- Deoxyuridine + phosphate ⇌ 2-Deoxy-D-ribose 1-phosphate + uracil in the cytosol. Deoxyuridine Phosphorylase (EC 2.4.2.1, 2.4.2.2, 2.4.2.3, 2.4.2.4), encoded by (UGI_RS07325 or UGI_RS17050) or UGI_RS17040. Rhea 22827; KEGG R02484; MetaNetX MNXR97818.
- H2O + Inosine → Hypoxanthine + D-ribose in the cytosol. Inosine hydrolase (EC 3.2.2.8), encoded by UGI_RS07850. MetaNetX MNXR69281.
- ATP + GDP ⇌ ADP + GTP in the cytosol. Nucleoside-Diphosphate Kinase (ATP:GDP) (EC 2.7.4.6), encoded by UGI_RS13695. Rhea 27689; KEGG R00330; MetaNetX MNXR96119.
- ATP + UDP ⇌ ADP + UTP in the cytosol. Nucleoside-Diphosphate Kinase (ATP:UDP) (EC 2.7.4.6), encoded by 1158517.3.1952_16.peg. Rhea 25101; KEGG R00156; MetaNetX MNXR101935.
- ATP + Ammonium + UTP → ADP + CTP + 2 H+ + phosphate in the cytosol. CTP Synthase (NH3) (EC 6.3.4.2), encoded by UGI_RS16995. Rhea 16600; KEGG R00571; MetaNetX MNXR96944.
- Cytidine + UTP → CMP + H+ + UDP in the cytosol. UTPcytidine 5-phosphotransferase (EC 2.7.1.48), encoded by UGI_RS14400. MetaNetX MNXR73672.
- Reduced thioredoxin + UTP → dUTP + H2O + Oxidized thioredoxin in the cytosol. ribonucleoside-triphosphate reductase (UTP) (EC 1.17.4.2), encoded by UGI_RS06230. KEGG R02023; MetaNetX MNXR104079.
- AMP + dUTP ⇌ ADP + dUDP in the cytosol. adenylate kinase (dUTP), encoded by 1158517.3.64_17.peg.
- ATP + dUDP ⇌ ADP + dUTP in the cytosol. Nucleoside-Diphosphate Kinase (ATP:dUDP) (EC 2.7.4.6), encoded by UGI_RS13695. Rhea 28585; KEGG R02331; MetaNetX MNXR101938.
- AMP + UTP ⇌ ADP + UDP in the cytosol. Uridine triphosphate:AMP phosphotransferase (EC 2.7.4.10), encoded by 1158517.3.64_17.peg. MetaNetX MNXR73615.
- AMP + H2O → Adenosine + phosphate in the cytosol. 5-Nucleotidase (AMP) (EC 3.1.3.5), encoded by UGI_RS06830. Rhea 29378; KEGG R00183; MetaNetX MNXR102037.
- Adenosine + phosphate ⇌ Adenine + alpha-D-Ribose 1-phosphate in the cytosol. Purine-Nucleoside Phosphorylase (Adenosine) (EC 2.4.2.1), encoded by UGI_RS17050 or UGI_RS07325. Rhea 27645; KEGG R01561; MetaNetX MNXR103343.
- phosphate + xanthosine ⇌ alpha-D-Ribose 1-phosphate + Xanthine in the cytosol. Purine-Nucleoside Phosphorylase (Xanthosine) (EC 2.4.2.-, 2.4.2.1), encoded by UGI_RS17050 or UGI_RS07325. Rhea 27641; KEGG R02297; MetaNetX MNXR103349.
- ADP + Reduced thioredoxin → dADP + H2O + Oxidized thioredoxin in the cytosol. Ribonucleoside-Diphosphate Reductase (ADP) (EC 1.17.4.1), encoded by UGI_RS10180 and UGI_RS10170 and UGI_RS10175. KEGG R02017; MetaNetX MNXR104060.
- AMP + dATP ⇌ ADP + dADP in the cytosol. adenylate kinase (dATP), encoded by 1158517.3.64_17.peg.
- dATP + GMP ⇌ dADP + GDP in the cytosol. guanylate kinase (GMPdATP) (EC 2.7.4.8), encoded by UGI_RS12425. MetaNetX MNXR69139.
- ATP + dADP ⇌ ADP + dATP in the cytosol. Nucleoside-Diphosphate Kinase (ATP:dADP) (EC 2.7.4.6), encoded by UGI_RS13695. Rhea 27677; KEGG R01137; MetaNetX MNXR101940.
- ATP + dAMP(2-) ⇌ ADP + dADP in the cytosol. ATP:AMP Phosphotransferase Ec:2.7.4.11, encoded by UGI_RS04320. MetaNetX MNXR68634.
- GDP + Reduced thioredoxin → dGDP + H2O + Oxidized thioredoxin in the cytosol. Ribonucleoside-Diphosphate Reductase (GDP) (EC 1.17.4.1), encoded by UGI_RS10175 and UGI_RS10180 and UGI_RS10170. KEGG R02019; MetaNetX MNXR104062.
- AMP + dGTP ⇌ ADP + dGDP in the cytosol. adenylate kinase (dGTP), encoded by 1158517.3.64_17.peg.
- ATP + dGMP ⇌ ADP + dGDP in the cytosol. Deoxyguanylate Kinase (dGMP:ATP) (EC 2.7.4.12, 2.7.4.13, 2.7.4.8), encoded by UGI_RS12425. Rhea 12700; KEGG R02090; MetaNetX MNXR97320.
- ATP + dGDP ⇌ ADP + dGTP in the cytosol. Nucleoside-Diphosphate Kinase (ATP:dGDP) (EC 2.7.4.6), encoded by UGI_RS13695. Rhea 27693; KEGG R01857; MetaNetX MNXR96118.
- Reduced thioredoxin + UDP → dUDP + H2O + Oxidized thioredoxin in the cytosol. Ribonucleoside-Diphosphate Reductase (UDP) (EC 1.17.4.1), encoded by UGI_RS10180 and UGI_RS10170 and UGI_RS10175. KEGG R02018; MetaNetX MNXR104066.
- ATP + Reduced thioredoxin → dATP + H2O + Oxidized thioredoxin in the cytosol. ribonucleoside-triphosphate reductase (ATP) (EC 1.17.4.2), encoded by UGI_RS06230. KEGG R02014; MetaNetX MNXR104070.
- GTP + Reduced thioredoxin → dGTP + H2O + Oxidized thioredoxin in the cytosol. ribonucleoside-triphosphate reductase (GTP) (EC 1.17.4.2), encoded by UGI_RS06230. KEGG R02020; MetaNetX MNXR104073.
- ATP + Thymidine → ADP + dTMP + H+ in the cytosol. Thymidine Kinase (ATP:Thymidine) (EC 2.7.1.145, 2.7.1.21), encoded by UGI_RS16955. KEGG R01567; MetaNetX MNXR104885.
- ATP + UMP → ADP + UDP in the cytosol. uridylate kinase (UMP) (EC 2.7.4.22), no gene assigned.
- L-aspartate + GTP + IMP → N6-(1,2-Dicarboxyethyl)-AMP + GDP + 2 H+ + phosphate in the cytosol. Adenylosuccinate Synthase (EC 6.3.4.4), encoded by 1158517.3.562.peg. Rhea 15756; KEGG R01135; MetaNetX MNXR95495.
- Cytidine + ITP(3-) → CMP + H+ + IDP(3-) in the cytosol. ITPcytidine 5-phosphotransferase (EC 2.7.4.14), encoded by UGI_RS13735. MetaNetX MNXR73711.
- ATP + IDP(3-) ⇌ ADP + ITP(3-) in the cytosol. Nucleoside-Diphosphate Kinase (ATP:IDP) (EC 2.7.4.6), encoded by UGI_RS13695. Rhea 30350; KEGG R00722; MetaNetX MNXR101941.
- ATP + 2-deoxyadenosine → ADP + dAMP(2-) + H+ in the cytosol. Deoxyadenosine Kinase (EC 2.7.1.145, 2.7.1.74, 2.7.1.76), encoded by (UGI_RS09325 or UGI_RS09330) and (UGI_RS09330 or UGI_RS09325). Rhea 23455; KEGG R02089; MetaNetX MNXR97079.
- dAMP(2-) + H2O → 2-deoxyadenosine + phosphate in the cytosol. 5-Nucleotidase (dAMP) (EC 3.1.3.5, 3.1.3.89), encoded by UGI_RS06830. Rhea 29374; KEGG R02088; MetaNetX MNXR102036.
- ATP + GMP ⇌ ADP + GDP in the cytosol. Guanylate Kinase (GMP:ATP) (EC 2.7.4.8), encoded by UGI_RS12425. Rhea 20783; KEGG R00332; MetaNetX MNXR100144.
- GMP + 2 H+ + NADPH → IMP + NADP+ + Ammonium in the cytosol. GMP Reductase (EC 1.7.1.7), encoded by 1158517.3.1822.peg. Rhea 17188; KEGG R01134; MetaNetX MNXR100382.
- H2O + IMP + NAD+ → H+ + NADH + Xanthosine 5-phosphate in the cytosol. IMP Dehydrogenase (EC 1.1.1.205), encoded by 1158517.3.925_21.peg. Rhea 11711; KEGG R01130; MetaNetX MNXR100830.
- ATP + L-glutamine + H2O + Xanthosine 5-phosphate → AMP + L-glutamate + GMP + 2 H+ + Diphosphate in the cytosol. GMP Synthase (EC 6.3.5.2), encoded by 1158517.3.924_17.peg. Rhea 11683; KEGG R01231; MetaNetX MNXR100384.
- GMP + H2O → Guanosine + phosphate in the cytosol. 5-Nucleotidase (GMP) (EC 3.1.3.5), encoded by UGI_RS06830. Rhea 27717; KEGG R01227; MetaNetX MNXR100381.
- Guanosine + H2O → Guanine + D-ribose in the cytosol. Guanosine ribohydrolase (EC 3.2.2.1), encoded by UGI_RS07850. MetaNetX MNXR69180.
- H2O + Xanthosine 5-phosphate → phosphate + xanthosine in the cytosol. 5-Nucleotidase (XMP) (EC 3.1.3.5), encoded by UGI_RS06830. Rhea 28533; KEGG R02719; MetaNetX MNXR102029.
- H2O + xanthosine → D-ribose + Xanthine in the cytosol. Xanthosine hydrolase (EC 3.2.2.8), encoded by UGI_RS07850. MetaNetX MNXR70077.
- dGMP + H2O → Deoxyguanosine + phosphate in the cytosol. 5-Nucleotidase (dGMP) (EC 3.1.3.5, 3.1.3.89), encoded by UGI_RS06830. Rhea 29382; KEGG R01968; MetaNetX MNXR102038.
- ATP + Deoxyguanosine → ADP + dGMP + H+ in the cytosol. ATP:Deoxyguanosine 5-Phosphotransferase (EC 2.7.1.113), encoded by (UGI_RS09330 or UGI_RS09325) and (UGI_RS09330 or UGI_RS09325). MetaNetX MNXR1527.

Subsystem: Nucleotide interconversion